Propanoate metabolism in Escherichia coli 3003
Subsystem of AGORA2 Escherichia coli 3003, a genome-scale metabolic model of Escherichia coli 3003, version 2.01. It holds 16 reactions and 36 genes.

- (S)-propane-1,2-diol => H2O + Propanal in the cytosol. S Propane 1 2 diol dehydratase (EC 4.2.1.28), encoded by (WP_001256914.1 or EC3003_RS10555) or (EC3003_RS10565 or WP_001090584.1) or (EC3003_RS10560 or WP_000405036.1).
- 2-Hydroxybutyrate + NAD+ <=> 2-Oxobutanoate + H+ + NADH in the cytosol. 2-Hydroxybutyrate:NAD+ Oxidoreductase (EC 1.1.1.27), encoded by EC3003_RS18400.
- 2-Oxobutanoate + CoA => Formate + Propanoyl-CoA in the cytosol. 2-Oxobutanoate formate lyase (EC 2.3.1.54), encoded by (EC3003_RS20440 or EC3003_RS09510 or EC3003_RS16125 or EC3003_RS08910) or EC3003_RS16125.
- H2O + Oxaloacetate + Propanoyl-CoA => 2-methylcitrate(3-) + CoA + H+ in the cytosol. 2-Methylcitrate Synthase (EC 2.3.3.5), encoded by (WP_001285915.1 or EC3003_RS02060) or EC3003_RS20770.
- 2-methylcitrate(3-) => (Z)-but-2-ene-1,2,3-tricarboxylate + H2O in the cytosol. 2-methylcitrate dehydratase (EC 4.2.1.79), encoded by EC3003_RS02065 or WP_001275896.1.
- (Z)-but-2-ene-1,2,3-tricarboxylate + H2O => (2S,3R)-3-hydroxybutane-1,2,3-tricarboxylate in the cytosol. 2-methylisocitrate dehydratase (EC 4.2.1.99), no gene assigned.
- (2S,3R)-3-hydroxybutane-1,2,3-tricarboxylate <=> Pyruvate + Succinate in the cytosol. methylisocitrate lyase (EC 4.1.3.30), encoded by EC3003_RS02055 or WP_000052192.1.
- Malonyl-CoA + Pyruvate <=> Acetyl-CoA + Oxaloacetate in the cytosol. Malonyl CoA pyruvate carboxytransferase, encoded by EC3003_RS22290.
- (S)-methylmalonyl-CoA(5-) + Pyruvate <=> Oxaloacetate + Propanoyl-CoA in the cytosol. S 2 Methyl 3 oxopropanoyl CoA pyruvate carboxyltransferase, encoded by EC3003_RS22290.
- choloyl-CoA(4-) + Propanoyl-CoA <=> 3alpha,7alpha,12alpha-trihydroxy-24-oxo-5beta-cholestan-26-oyl-CoA(4-) + CoA in the cytosol. Propanoyl-CoA:acetyl-CoA C-acyltransferase, encoded by EC3003_RS02085 or WP_001298545.1.
- phosphate + Propanoyl-CoA => CoA + Propanoyl phosphate in the cytosol. Phosphate acetyltransferase (EC 2.3.1.8), encoded by EC3003_RS12075 or WP_000583000.1 or WP_000086709.1.
- ADP + Propanoyl phosphate <=> ATP + Propionate in the cytosol. Propionate kinase (EC 2.7.2.1), encoded by (EC3003_RS12070 or WP_000095715.1 or EC3003_RS16130) or (WP_001339980.1 or EC3003_RS16130) or (EC3003_RS16130 or WP_001339980.1).
- ATP + CoA + Propionate => ADP + phosphate + Propanoyl-CoA in the cytosol. Acetate Coenzyme A Ligase (ADP-Forming) (EC 6.2.1.13), encoded by (WP_000078225.1 or EC3003_RS21410) and unknown gene.
- 3-hydroxypropionate + NAD+ <=> H+ + 3-oxopropanoate + NADH in the cytosol. 3-Hydroxypropionate Dehydrogenase (EC 1.1.1.59), encoded by EC3003_RS06580.
- CoA + 3-oxopropanoate + NADP+ <=> H+ + Malonyl-CoA + NADPH in the cytosol. 3-Oxopropanoate:NADP+ oxidoreductase (decarboxylating, CoA-acetylating), encoded by EC3003_RS17510 or WP_000799946.1 or WP_001289173.1.
- Acetoacetate + ATP + CoA => Acetoacetyl-CoA + AMP + Diphosphate in the cytosol. Acetoacetyl Coenzyme A:Acetate Coa-Transferase (EC 6.2.1.16), encoded by (EC3003_RS0224220 or WP_001295492.1) and unknown gene.

Genes: WP_001256914.1, EC3003_RS10555, EC3003_RS10565, WP_001090584.1, EC3003_RS10560, WP_000405036.1, EC3003_RS18400, EC3003_RS06580, EC3003_RS0224220, WP_001295492.1, WP_000078225.1, EC3003_RS21410, EC3003_RS22290, EC3003_RS02065, WP_001275896.1, EC3003_RS02055, WP_000052192.1, WP_001285915.1, EC3003_RS02060, EC3003_RS20770, EC3003_RS17510, WP_000799946.1, WP_001289173.1, EC3003_RS20440, EC3003_RS09510, EC3003_RS16125, EC3003_RS08910, EC3003_RS12070, WP_000095715.1, EC3003_RS16130, WP_001339980.1, EC3003_RS02085, WP_001298545.1, EC3003_RS12075, WP_000583000.1, WP_000086709.1